One subsystem of AGORA2 Leuconostoc gelidum JB7, a genome-scale metabolic model of Leuconostoc gelidum JB7, version 2.01: 7 reactions and 9 genes.
Reactions are grouped by the subsystem they have in other AGORA2 strains.

1. Alanine Racemase, EC 5.1.1.1
   L-alanine <=> D-alanine  (cytoplasm)
   Genes: 1229756.3.215.peg or 1229756.3.1586.peg

2. D-alanine--D-alanine ligase (EC 6.3.2.4)
   2 D-alanine + ATP => ADP + D-Alanyl-D-alanine + H+ + phosphate  (cytoplasm)

3. L-Asparagine Amidohydrolase / Cyanoamino Acid Metabolism / Nitrogen Metabolism Ec:3.5.1.1 Ec:3.5.1.38
   L-asparagine + H2O => L-aspartate + Ammonium  (cytoplasm)
   Genes: 1229756.3.1091_15.peg

4. Argininosuccinate Synthase, EC 6.3.4.5
   L-aspartate + ATP + L-citrulline => AMP + N(omega)-(L-Arginino)succinate + H+ + Diphosphate  (cytoplasm)
   Genes: 1229756.3.405_23.peg or 1229756.3.712_23.peg

5. Argininosuccinate Lyase, EC 4.3.2.1
   N(omega)-(L-Arginino)succinate <=> L-arginine + Fumarate  (cytoplasm)
   Genes: 1229756.3.1193_25.peg or 1229756.3.713_26.peg

6. L-aspartase, EC 4.3.1.1
   L-aspartate => Fumarate + Ammonium  (cytoplasm)
   Genes: 1229756.3.peg.1089

7. Aspartate Transaminase, EC 2.6.1.1
   2-Oxoglutarate + L-aspartate <=> L-glutamate + Oxaloacetate  (cytoplasm)
   Genes: 1229756.3.1163.peg

Subsystem: Alanine and aspartate metabolism